# Phenylalanine, tyrosine and tryptophan biosynthesis - Corynebacterium diphtheriae C7 (beta)
KEGG pathway cds00400
Organism: Corynebacterium diphtheriae C7 (beta) (Prokaryotes > Bacteria > Actinomycetota > Corynebacterium)
The steps and any description are KEGG's general ones. This genome's genes are matched to them by orthology.
Class: Metabolism > Amino acid metabolism

[Shikimate pathway, phosphoenolpyruvate + erythrose-4P => chorismate (module M00022, complete in this genome)]
(1) Phosphoenolpyruvate + D-Erythrose 4-phosphate => 2-Dehydro-3-deoxy-D-arabino-heptonate 7-phosphate. Phosphoenolpyruvate + D-Erythrose 4-phosphate + H2O <=> 2-Dehydro-3-deoxy-D-arabino-heptonate 7-phosphate + Orthophosphate (R01826, EC 2.5.1.54). Catalysed by 3-deoxy-7-phosphoheptulonate synthase: aroG (CDC7B_1614).
(2) 2-Dehydro-3-deoxy-D-arabino-heptonate 7-phosphate => 3-Dehydroquinate. 2-Dehydro-3-deoxy-D-arabino-heptonate 7-phosphate <=> 3-Dehydroquinate + Orthophosphate (R03083, EC 4.2.3.4). Catalysed by 3-dehydroquinate synthase: aroB (CDC7B_1335).
(3) 3-Dehydroquinate <=> 3-Dehydroshikimate. 3-Dehydroquinate <=> 3-Dehydroshikimate + H2O (R03084, EC 4.2.1.10). Catalysed by 3-dehydroquinate dehydratase II: aroD (CDC7B_1334).
(4) 3-Dehydroshikimate <=> Shikimate. Shikimate + NADP+ <=> 3-Dehydroshikimate + NADPH + H+ (R02413, EC 1.1.1.25). Catalysed by shikimate dehydrogenase: aroE1 (CDC7B_0919).
(5) Shikimate => Shikimate 3-phosphate. ATP + Shikimate <=> ADP + Shikimate 3-phosphate (R02412, EC 2.7.1.71). Catalysed by shikimate kinase: aroK (CDC7B_1336).
(6) Shikimate 3-phosphate <=> 5-O-(1-Carboxyvinyl)-3-phosphoshikimate. Phosphoenolpyruvate + Shikimate 3-phosphate <=> Orthophosphate + 5-O-(1-Carboxyvinyl)-3-phosphoshikimate (R03460, EC 2.5.1.19). Catalysed by 3-phosphoshikimate 1-carboxyvinyltransferase: aroA (CDC7B_0660).
(7) 5-O-(1-Carboxyvinyl)-3-phosphoshikimate => Chorismate. 5-O-(1-Carboxyvinyl)-3-phosphoshikimate <=> Chorismate + Orthophosphate (R01714, EC 4.2.3.5). Catalysed by chorismate synthase: aroC (CDC7B_1337).

[Tryptophan biosynthesis, chorismate => tryptophan (module M00023, complete in this genome)]
(1) Chorismate => Anthranilate. Chorismate + Ammonia <=> Anthranilate + Pyruvate + H2O (R00985, EC 4.1.3.27). Catalysed by anthranilate synthase component I: trpE (CDC7B_2325); anthranilate synthase component II: trpG (CDC7B_2326). Alternatively: Chorismate + L-Glutamine <=> Anthranilate + Pyruvate + L-Glutamate (R00986, EC 4.1.3.27). Catalysed by anthranilate synthase component I: trpE; anthranilate synthase component II: trpG.
(2) Anthranilate <=> N-(5-Phospho-D-ribosyl)anthranilate. N-(5-Phospho-D-ribosyl)anthranilate + Diphosphate <=> Anthranilate + 5-Phospho-alpha-D-ribose 1-diphosphate (R01073, EC 2.4.2.18). Catalysed by anthranilate phosphoribosyltransferase: trpD (CDC7B_2327).
(3) N-(5-Phospho-D-ribosyl)anthranilate <=> 1-(2-Carboxyphenylamino)-1-deoxy-D-ribulose 5-phosphate (R03509, EC 5.3.1.24). Catalysed by indole-3-glycerol phosphate synthase / phosphoribosylanthranilate isomerase: trpC1 (CDC7B_2328); phosphoribosyl isomerase A: hisA (CDC7B_1558).
(4) 1-(2-Carboxyphenylamino)-1-deoxy-D-ribulose 5-phosphate <=> Indoleglycerol phosphate. 1-(2-Carboxyphenylamino)-1-deoxy-D-ribulose 5-phosphate <=> Indoleglycerol phosphate + CO2 + H2O (R03508, EC 4.1.1.48). Catalysed by indole-3-glycerol phosphate synthase: trpC2 (CDC7B_1553); indole-3-glycerol phosphate synthase / phosphoribosylanthranilate isomerase: trpC1.
(5) Indoleglycerol phosphate <=> L-Tryptophan. L-Serine + Indoleglycerol phosphate <=> L-Tryptophan + D-Glyceraldehyde 3-phosphate + H2O (R02722, EC 4.2.1.20). Catalysed by tryptophan synthase alpha chain: trpA (CDC7B_2333); tryptophan synthase beta chain: trpB1 (CDC7B_2323), trpB2 (CDC7B_2332).

[Phenylalanine biosynthesis, chorismate => phenylpyruvate => phenylalanine (module M00024, partly present)]
(1) Chorismate <=> Prephenate (R01715, EC 5.4.99.5). Catalysed by chorismate mutase: csm (CDC7B_0755).
(2) Prephenate => Phenylpyruvate. Prephenate <=> Phenylpyruvate + H2O + CO2 (R01373, EC 4.2.1.51). Catalysed by prephenate dehydratase: pheA (CDC7B_2220).
(3) Phenylpyruvate <=> L-Phenylalanine. L-Phenylalanine + 2-Oxoglutarate <=> Phenylpyruvate + L-Glutamate (R00694, EC 2.6.1.9). Catalysed by histidinol-phosphate aminotransferase: CDC7B_0136, hisC (CDC7B_1563), CDC7B_1665.

[Tyrosine biosynthesis, chorismate => HPP => tyrosine (module M00025, partly present)]
(1) Chorismate <=> Prephenate. Reaction R01715 (csm), as in step 1 of module M00024.
(2) Prephenate <=> 3-(4-Hydroxyphenyl)pyruvate. Prephenate + NAD+ <=> 3-(4-Hydroxyphenyl)pyruvate + CO2 + NADH + H+ (R01728, EC 1.3.1.12). Catalysed by prephenate dehydrogenase: tyrA (CDC7B_0193).
(3) 3-(4-Hydroxyphenyl)pyruvate <=> L-Tyrosine. L-Tyrosine + 2-Oxoglutarate <=> 3-(4-Hydroxyphenyl)pyruvate + L-Glutamate (R00734, EC 2.6.1.9). Catalysed by histidinol-phosphate aminotransferase: CDC7B_0136, hisC, CDC7B_1665.

[Further reactions]
L-Arogenate => L-Phenylalanine. L-Arogenate <=> L-Phenylalanine + H2O + CO2 (R00691, EC 4.2.1.51). Catalysed by prephenate dehydratase: pheA.
Indoleglycerol phosphate <=> Indole. Indoleglycerol phosphate <=> Indole + D-Glyceraldehyde 3-phosphate (R02340, EC 4.2.1.20). Catalysed by tryptophan synthase alpha chain: trpA; tryptophan synthase beta chain: trpB1, trpB2.
Indole => L-Tryptophan. L-Serine + Indole <=> L-Tryptophan + H2O (R00674, EC 4.2.1.20). Catalysed by tryptophan synthase alpha chain: trpA; tryptophan synthase beta chain: trpB1, trpB2.

[Modules complete in this genome]
Shikimate pathway, phosphoenolpyruvate + erythrose-4P => chorismate (M00022)
Tryptophan biosynthesis, chorismate => tryptophan (M00023)
